model_modified (SysBioChalmers/EnzymeConstrained_humanModels): Pyruvate metabolism
Organism: Homo sapiens
34 reactions and 53 genes.

- acetaldehyde + H2O + NAD+ → acetate + 2 H+ + NADH in the cytosol. HMR_1568 (EC 1.2.1.4, 1.2.1.5), encoded by ALDH3B1 or ALDH3A1 or ALDH3B2 or ALDH1A3. PMID 11790142, 2060039, 2549038, 4387261, 8155713, 8328987.
- malate + NAD+ → CO2 + NADH + pyruvate in the mitochondria. HMR_4087 (EC 1.1.1.38, 1.1.1.39), encoded by ME2 or ME3. PMID 15989682, 16171388, 4407365, 4778267, 7757881, 8106447.
- ATP + HCO3- + pyruvate → ADP + H+ + OAA + Pi in the mitochondria. HMR_4143 (EC 6.4.1.1), encoded by PC. PMID 12437512, 7918683.
- GTP + OAA → CO2 + GDP + PEP in the mitochondria. HMR_4103 (EC 4.1.1.32), encoded by PCK2 or ENSG00000285241. PMID 11851336, 14505680, 728402, 8325643, 8645161.
- H+ + NADH + pyruvate ⇌ L-lactate + NAD+ in the mitochondria. HMR_4280 (EC 1.1.1.27), encoded by LDHB or LDHA or UEVLD or LDHC or LDHAL6A or LDHAL6B. PMID 12042361, 17045662, 7449128, 9927705, 18253497.
- malate + NADP+ → CO2 + NADPH + pyruvate in the cytosol. HMR_4089 (EC 1.1.1.38, 1.1.1.40), encoded by RWDD2A or ME1. PMID 15989682, 16171388, 1935931, 4407365, 4778267, 7757881, 8106447.
- D-lactate + NAD+ ⇌ H+ + NADH + pyruvate in the cytosol. HMR_8512 (EC 1.1.2.4), encoded by LDHD.
- malate + NADP+ → CO2 + NADPH + pyruvate in the mitochondria. HMR_4091 (EC 1.1.1.38, 1.1.1.40), encoded by ME2 or ME3. PMID 15989682, 16171388, 1935931, 4407365, 4778267, 7757881, 8106447.
- acetyl-CoA + H2O → acetate + CoA + H+ in the cytosol. HMR_4093 (EC 3.1.2.1), encoded by ACOT12. PMID 11322891, 12545200, 16951743, 34392, 6151837, 7696329.
- acetyl-CoA + H2O → acetate + CoA + H+ in the mitochondria. HMR_4095 (EC 3.1.2.1), encoded by ACOT12. PMID 11322891, 12545200, 16951743, 34392, 6151837, 7696329.
- GTP + OAA → CO2 + GDP + PEP in the cytosol. HMR_4101 (EC 4.1.1.32), encoded by PCK1. PMID 11851336, 14505680, 728402, 8325643, 8645161.
- CDP + H+ + PEP → CTP + pyruvate in the cytosol. HMR_4193 (EC 2.7.1.40), encoded by PKM or PKLR or ENSG00000262785. PMID 1009117, 7154942.
- acetone + H+ + NADPH + O2 → H2O + hydroxyacetone + NADP+ in the cytosol. HMR_8498, encoded by CYP2E1.
- H+ + hydroxyacetone + NADPH + O2 → 2 H2O + methylglyoxal + NADP+ in the cytosol. HMR_8499, encoded by CYP2E1.
- GSH + methylglyoxal → (R)-S-lactoylglutathione in the cytosol. HMR_3853 (EC 4.4.1.5), encoded by GLO1 or GLOD4.
- (R)-S-lactoylglutathione + H2O → D-lactate + GSH + H+ in the cytosol. HMR_3857 (EC 3.1.2.6), encoded by HAGH or HAGHL.
- D-lactate [cytosol] + 2 ferricytochrome C [mitochondria] → 2 ferrocytochrome C [mitochondria] + 2 H+ [cytosol] + pyruvate [cytosol]. (R)-Lactate:Ferricytochrome-C 2-Oxidoreductase (EC 1.1.2.4), encoded by LDHD or CYB5D1.
- (R)-S-lactoylglutathione + H+ + NADH ⇌ D-lactaldehyde + GSH + NAD+ in the cytosol. HMR_8502 (EC 1.1.1.1), encoded by ADHFE1 or ADH6 or ADH1A or ADH7 or ADH1B or ADH5 or ADH4 or ADH1C.
- D-lactaldehyde + H2O + NAD+ → D-lactate + 2 H+ + NADH in the cytosol. HMR_8504 (EC 1.2.1.3), encoded by ALDH3A2 or ALDH2 or ALDH1B1 or ALDH9A1 or ALDH7A1.
- D-lactaldehyde + H+ + NADPH → NADP+ + propane-1,2-diol in the cytosol. HMR_8509 (EC 1.1.1.21, 1.1.1.2), encoded by AKR7A2 or AKR1B1 or AKR1A1.
- NAD+ + propane-1,2-diol → D-lactaldehyde + H+ + NADH in the cytosol. HMR_8507, encoded by ADHFE1 or ADH6 or PTGR3 or ADH1A or ADH7 or ADH1B or ADH5 or ADH4 or ADH1C.
- NAD+ + propane-1,2-diol → H+ + lactaldehyde + NADH in the cytosol. HMR_8508, encoded by ADHFE1 or ADH6 or PTGR3 or ADH1A or ADH7 or ADH1B or ADH5 or ADH4 or ADH1C.
- H+ + lactaldehyde + NADPH → NADP+ + propane-1,2-diol in the cytosol. Propane-1, 2-Diol:NAD+ 1-Oxidoreductase (EC 1.1.1.21), encoded by AKR1B1 or AKR1B10.
- H2O + lactaldehyde + NAD+ → 2 H+ + L-lactate + NADH in the cytosol. HMR_8503 (EC 1.2.1.4, 1.2.1.5), encoded by ALDH3B1 or ALDH3A2 or ALDH3A1 or ALDH3B2 or ALDH9A1 or ALDH7A1 or ALDH1A3.
- 2 ferricytochrome C [mitochondria] + L-lactate [cytosol] → 2 ferrocytochrome C [mitochondria] + 2 H+ [cytosol] + pyruvate [cytosol]. HMR_8514 (EC 1.1.2.4), encoded by LDHD or CYB5D1.
- H+ + methylglyoxal + NADH → lactaldehyde + NAD+ in the cytosol. HMR_3854 (EC 1.1.1.21), encoded by AKR1B1 or AKR1B10.
- H+ + methylglyoxal + NADPH → hydroxyacetone + NADP+ in the cytosol. HMR_8497 (EC 1.1.1.21, 1.1.1.2), encoded by AKR7A2 or AKR1B1 or AKR1A1.
- H+ + hydroxyacetone + NADPH → NADP+ + propane-1,2-diol in the cytosol. HMR_8500 (EC 1.1.1.21, 1.1.1.2), encoded by AKR7A2 or AKR1B1 or AKR1A1.
- H+ + methylglyoxal + NADPH → D-lactaldehyde + NADP+ in the cytosol. HMR_8501 (EC 1.1.1.79, 1.1.1.81), encoded by GRHPR.
- H2O + lactaldehyde + NAD+ → 2 H+ + L-lactate + NADH in the mitochondria. HMR_8506 (EC 1.2.1.3), encoded by ALDH3A2 or ALDH2 or ALDH1B1 or ALDH9A1 or ALDH7A1.
- (R)-S-lactoylglutathione + H2O → D-lactate + GSH + H+ in the mitochondria. HMR_8511 (EC 3.1.2.6), encoded by HAGH or HAGHL.
- DHAP → methylglyoxal + Pi in the cytosol. HMR_8516, encoded by AUH.
- GAP → methylglyoxal + Pi in the cytosol. HMR_8517 (EC 4.2.3.3), no gene assigned.
- H2O + NAD+ + D-lactaldehyde → D-lactate + 2 H+ + NADH in the mitochondria. Lactaldehyde Dehydrogenase, Mitochondrial (EC 1.2.1.3), encoded by ALDH18A1 or ALDH2 or ALDH5A1 or ALDH6A1 or ALDH1B1 or ALDH4A1. PMID 15987839, 2296157, 6487654.

Genes: ALDH3B1, ALDH3A1, ALDH3B2, ALDH1A3, GLO1, GLOD4, AKR1B1, AKR1B10, HAGH, HAGHL, LDHD, CYB5D1, ME2, ME3, RWDD2A, ME1, ACOT12, PCK1, PCK2, ENSG00000285241, PC, PKM, PKLR, ENSG00000262785, AKR7A2, AKR1A1, CYP2E1, GRHPR, ADHFE1, ADH6, ADH1A, ADH7, ADH1B, ADH5, ADH4, ADH1C, ALDH3A2, ALDH9A1, ALDH7A1, ALDH2, ALDH1B1, PTGR3, AUH, LDHB, LDHA, UEVLD, LDHC, LDHAL6A, LDHAL6B, ALDH18A1, ALDH5A1, ALDH6A1, ALDH4A1